One subsystem of KBase model GCF_000785705.2, a genome-scale metabolic model of Methylomonas denitrificans: 19 reactions and 23 genes.
The model file names no subsystems; reactions are grouped by the subsystem or pathway that their identifiers have in BiGG, VMH, KEGG or MetaCyc, so a group may be only a fragment of its pathway.

1. ATP:pyruvate 2-O-phosphotransferase, EC 2.7.1.40
   ATP + Pyruvate <-> ADP + Phosphoenolpyruvate + H+  (cytosol)
   Genes: JT25_RS04165

2. 2-phospho-D-glycerate hydro-lyase (phosphoenolpyruvate-forming), EC 4.2.1.11
   2-Phospho-D-glycerate <-> H2O + Phosphoenolpyruvate  (cytosol)
   Genes: JT25_RS15900

3. D-Glyceraldehyde-3-phosphate:NAD+ oxidoreductase(phosphorylating), EC 1.2.1.12, 1.2.1.59
   NAD + Phosphate + Glyceraldehyde3-phosphate <-> NADH + H+ + 1,3-Bisphospho-D-glycerate  (cytosol)
   Genes: JT25_RS14855 and JT25_RS04170

4. ATP:3-phospho-D-glycerate 1-phosphotransferase, EC 2.7.2.3
   ATP + 3-Phosphoglycerate <-> ADP + 1,3-Bisphospho-D-glycerate  (cytosol)
   Genes: JT25_RS05760

5. 3-Phospho-D-glyceroyl phosphate phosphohydrolase, EC 3.6.1.7
   H2O + 1,3-Bisphospho-D-glycerate -> Phosphate + H+ + 3-Phosphoglycerate  (cytosol)
   Genes: JT25_RS07805

6. 2-Phospho-D-glycerate 2,3-phosphomutase, EC 5.4.2.1, 5.4.2.11, 5.4.2.12
   2-Phospho-D-glycerate <-> 3-Phosphoglycerate  (cytosol)
   Genes: JT25_RS06805

7. D-glyceraldehyde-3-phosphate aldose-ketose-isomerase, EC 5.3.1.1
   Glyceraldehyde3-phosphate <-> Glycerone-phosphate  (cytosol)
   Genes: JT25_RS04740

8. glycogen synthase (ADPGlc), EC 2.4.1.21
   ADPglucose + glycogen(n-1) <-> ADP + Glycogen  (cytosol)
   Genes: JT25_RS14305

9. ATP:beta-D-glucose 6-phosphotransferase, EC 2.7.1.1, 2.7.1.2
   ATP + beta-D-Glucose <-> ADP + H+ + beta-D-Glucose 6-phosphate  (cytosol)
   Genes: JT25_RS13250

10. beta-D-Glucose 6-phosphate ketol-isomerase, EC 5.3.1.9
   beta-D-Glucose 6-phosphate <-> D-fructose-6-phosphate  (cytosol)
   Genes: JT25_RS07970

11. alpha-D-Glucose 6-phosphate ketol-isomerase, EC 5.1.3.15, 5.3.1.9
   D-glucose-6-phosphate <-> beta-D-Glucose 6-phosphate  (cytosol)
   Genes: JT25_RS07970

12. Ethanol:NAD+ oxidoreductase, EC 1.1.1.1, 1.1.1.71
   NAD + Ethanol <-> NADH + H+ + Acetaldehyde  (cytosol)
   Genes: JT25_RS12590 and JT25_RS08240 and JT25_RS07730

13. rxn00544, EC 4.1.1.1
   TPP + Acetaldehyde <-> 2-Hydroxyethyl-ThPP  (cytosol)
   Genes: JT25_RS17375

14. 2-(alpha-Hydroxyethyl)thiamine diphosphate:lipoamide, EC 1.2.4.1
   Lipoamide + 2-Hydroxyethyl-ThPP <-> TPP + S-Acetyldihydrolipoamide  (cytosol)
   Genes: JT25_RS09150

15. pyruvate:thiamin diphosphate acetaldehydetransferase (decarboxylating), EC 1.2.4.1, 2.2.1.6, 4.1.1.1
   Pyruvate + TPP + H+ -> CO2 + 2-Hydroxyethyl-ThPP  (cytosol)
   Genes: JT25_RS17375 or (JT25_RS16080 and JT25_RS16085) or JT25_RS09150

16. acetyl-CoA:enzyme N6-(dihydrolipoyl)lysine S-acetyltransferase, EC 2.3.1.12
   Acetyl-CoA + Dihydrolipoamide <-> CoA + S-Acetyldihydrolipoamide  (cytosol)
   Genes: JT25_RS09155

17. Acetaldehyde:NAD+ oxidoreductase, EC 1.2.1.3, 1.2.1.5
   H2O + NAD + Acetaldehyde -> NADH + Acetate + 2 H+  (cytosol)
   Genes: JT25_RS02370

18. Acetate:CoA ligase (AMP-forming), EC 6.2.1.1
   ATP + CoA + Acetate <-> PPi + AMP + Acetyl-CoA + H+  (cytosol)
   Genes: JT25_RS22425

19. alpha-D-Glucose 1-phosphate 1,6-phosphomutase, EC 5.4.2.2, 5.4.2.5
   Glucose-1-phosphate <-> D-glucose-6-phosphate  (cytosol)
   Genes: JT25_RS12065 and JT25_RS13415

Subsystem: Glycolysis / Gluconeogenesis